M_tuberculosis_iNJ661m (ankueken/network_reduction_by_balanced_complexes): TCA cycle
Organism: Mycobacterium tuberculosis H37Rv
5 reactions and 8 genes.
The model file names no subsystems; reactions are grouped by the subsystem or pathway that their identifiers have in BiGG, VMH, KEGG or MetaCyc, so a group may be only a fragment of its pathway.

1. pyruvate carboxylase (PC), EC 6.4.1.1
   ATP + Bicarbonate + Pyruvate → ADP + H + Oxaloacetate + Phosphate  (cytoplasm)
   Genes: dut or pca

2. fumarate reductase (FRD5_f), EC 1.3.99.1
   Fumarate + Menaquinol-6 → Menaquinone-6 + Succinate  (cytoplasm)
   Genes: frdA and frdB and frdC and frdD

3. fumarate reductase (FRD5_b), EC 1.3.99.1
   Menaquinone-6 + Succinate → Fumarate + Menaquinol-6  (cytoplasm)
   Genes: frdA and frdB and frdC and frdD

4. Pyruvate dehydrogenase dihydrolipoamide dehydrogenase reversible (PDHcr_f), EC 1.8.1, 1.8.1.4
   Dihydrolipoamide + Nicotinamide-adenine-dinucleotide → H + Lipoamide + Nicotinamide-adenine-dinucleotide-reduced  (cytoplasm)
   Genes: Rv0794c and lpdA

5. Pyruvate dehydrogenase dihydrolipoamide dehydrogenase reversible (PDHcr_b), EC 1.8.1, 1.8.1.4
   H + Lipoamide + Nicotinamide-adenine-dinucleotide-reduced → Dihydrolipoamide + Nicotinamide-adenine-dinucleotide  (cytoplasm)
   Genes: Rv0794c and lpdA